One subsystem of SRR9222236.asm1 (Gibbons-Lab/2021_microbiome_course_data), a genome-scale metabolic model of an organism or community that the file does not name: 10 reactions and 8 genes.
The model file names no subsystems; reactions are grouped by the subsystem or pathway that their identifiers have in BiGG, VMH, KEGG or MetaCyc, so a group may be only a fragment of its pathway.

1. Murein D,D-carboxypeptidase (murein5p3p) (periplasm), EC 3.4.16.4
   H2O + Two linked disacharide pentapeptide and tripeptide murein units (uncrosslinked, middle of chain) -> D-Alanine + Two linked disacharide tetrapeptide and tripeptide murein units (uncrosslinked, middle of chain)  (periplasm)
   Genes: k79_119_47 or k79_70_1

2. Murein polymerizing transglycosylase
   2 Undecaprenyl-diphospho-N-acetylmuramoyl-(N-acetylglucosamine)-L-ala-D-glu-meso-2,6-diaminopimeloyl-D-ala-D-ala [cytosol] -> 2 H+ [cytosol] + Two linked disacharide pentapeptide murein units (uncrosslinked, middle of chain) [periplasm] + 2 Undecaprenyl diphosphate [cytosol]
   Genes: k79_133_10 or k79_133_6 or k79_61_39 or k79_7_30 or (k79_133_6 and k79_61_39) or (k79_133_6 and k79_7_30)

3. Murein crosslinking transpeptidase 1A:(A2pm->D-ala) (periplasm)
   Two linked disacharide pentapeptide murein units (uncrosslinked, middle of chain) -> D-Alanine + Two disacharide linked murein units, pentapeptide crosslinked tetrapeptide (A2pm->D-ala) (middle of chain)  (periplasm)
   Genes: k79_133_10 or k79_133_11 or k79_42_13 or k79_61_39 or k79_7_30

4. Murein D,D-carboxypeptidase (murein5px4p) (periplasm), EC 3.4.16.4
   H2O + Two disacharide linked murein units, pentapeptide crosslinked tetrapeptide (A2pm->D-ala) (middle of chain) -> D-Alanine + Two disacharide linked murein units, tetrapeptide corsslinked tetrapeptide (A2pm->D-ala) (middle of chain)  (periplasm)
   Genes: k79_119_47 or k79_70_1

5. Murein crosslinking transpeptidase 1B:(A2pm->A2pm) (periplasm)
   Two linked disacharide pentapeptide murein units (uncrosslinked, middle of chain) -> D-Alanyl-D-alanine + Two disacharide linked murein units, pentapeptide corsslinked tripeptide (A2pm->A2pm) (middle of chain)  (periplasm)
   Genes: k79_133_10 or k79_42_13 or k79_61_39 or k79_7_30

6. Murein D,D-carboxypeptidase (murein5p5p) (periplasm), EC 3.4.16.4
   H2O + Two linked disacharide pentapeptide murein units (uncrosslinked, middle of chain) -> D-Alanine + Two linked disacharide pentapeptide and tetrapeptide murein units (uncrosslinked, middle of chain)  (periplasm)
   Genes: k79_119_47 or k79_70_1

7. Murein D,D-carboxypeptidase (murein5p4p) (periplasm), EC 3.4.16.4
   H2O + Two linked disacharide pentapeptide and tetrapeptide murein units (uncrosslinked, middle of chain) -> D-Alanine + Two linked disacharide tetrapeptide murein units (uncrosslinked, middle of chain)  (periplasm)
   Genes: k79_119_47 or k79_70_1

8. Murein polymerizing transglycosylase 2 (three linked units)
   Two linked disacharide pentapeptide murein units (uncrosslinked, middle of chain) [periplasm] + Undecaprenyl-diphospho-N-acetylmuramoyl-(N-acetylglucosamine)-L-ala-D-glu-meso-2,6-diaminopimeloyl-D-ala-D-ala [cytosol] -> H+ [cytosol] + Three linked disacharide pentapeptide murein units (uncrosslinked, middle of chain) [periplasm] + Undecaprenyl diphosphate [cytosol]
   Genes: k79_133_6 or k79_61_39 or k79_7_30 or (k79_133_6 and k79_61_39) or (k79_133_6 and k79_7_30)

9. Murein crosslinking transpeptidase 1A:(A2pm->D-ala) (periplasm)
   Three linked disacharide pentapeptide murein units (uncrosslinked, middle of chain) -> 2 D-Alanine + Three disacharide linked murein units (pentapeptide crosslinked tetrapeptide (A2pm->D-ala) tetrapeptide corsslinked tetrapeptide (A2pm->D-ala)) (middle of chain)  (periplasm)
   Genes: k79_133_10 or k79_133_11 or k79_42_13 or k79_61_39 or k79_7_30

10. Murein D,D-carboxypeptidase (murein5px4px4p) (periplasm), EC 3.4.16.4
   H2O + Three disacharide linked murein units (pentapeptide crosslinked tetrapeptide (A2pm->D-ala) tetrapeptide corsslinked tetrapeptide (A2pm->D-ala)) (middle of chain) -> D-Alanine + Three disacharide linked murein units (tetrapeptide crosslinked tetrapeptide (A2pm->D-ala) & tetrapeptide corsslinked tetrapeptide (A2pm->D-ala)) (middle of chain)  (periplasm)
   Genes: k79_119_47 or k79_70_1

Subsystem: Murein Biosynthesis